Path2Models BMID000000141946: Fatty acid elongation
Organism: Spirochaeta caldaria (strain ATCC 51460 / DSM 7334 / H1)
1 reaction and 4 genes.
The model assigns no subsystems; reactions are grouped by the KEGG pathway of their KEGG reaction, so a group may be only a fragment of its pathway. Arrows are two-way because the pipeline did not curate directions.

- H2O + palmitoyl-CoA <=> H(+) + palmitate + CoA in the intracellular. Palmitoyl-CoA hydrolase (EC 3.1.2.2, 3.1.2.22), encoded by Spica_0294 or Spica_2330 or Spica_2779 or Spica_2857.